One subsystem of AGORA 1.03 Clostridium hiranonis TO-931 DSM 13275, a genome-scale metabolic model of Clostridium hiranonis TO-931 DSM 13275: 10 reactions and 10 genes.

- N-acetylneuraminate → N-acetyl-D-mannosamine + pyruvate in the cytosol. N-Acetylneuraminate lyase (EC 4.1.3.3), encoded by 500633.7.peg.381.
- N-acetyl-D-mannosamine + ATP → N-acetyl-D-mannosamine 6-phosphate(2-) + ADP + H+ in the cytosol. N-Acetyl-D-Mannosamine Kinase (EC 2.7.1.60), encoded by 500633.7.peg.384.
- N-acetyl-D-mannosamine 6-phosphate(2-) ⇌ N-acetyl-D-glucosamine 6-phosphate(2-) in the cytosol. N-acetylmannosamine 6-phosphate epimerase (EC 5.1.3.9), encoded by 500633.7.peg.380.
- N-acetyl-D-glucosamine 6-phosphate(2-) + H2O → acetate + D-Glucosamine 6-phosphate in the cytosol. N-Acetylglucosamine-6-Phosphate Deacetylase (EC 3.5.1.25), encoded by 500633.7.peg.1746.
- D-Glucosamine 6-phosphate + H2O → D-Fructose 6-phosphate + Ammonium in the cytosol. Glucosamine-6-Phosphate Deaminase (EC 3.5.99.6), encoded by 500633.7.peg.1747.
- D-Fructose 6-phosphate + L-glutamine → D-Glucosamine 6-phosphate + L-glutamate(1-) in the cytosol. Glutamine-Fructose-6-Phosphate Transaminase (EC 2.6.1.16), encoded by 500633.7.peg.11.
- N,N-diacetylchitobiose + H2O ⇌ 2 N-acetyl-D-glucosamine in the cytosol. Hexosaminidase (EC 3.2.1.52), encoded by 500633.7.peg.1546.
- N-Acetyl-D-glucosamine 1-phosphate + H+ + UTP → Diphosphate + UDP-N-acetyl-alpha-D-glucosamine(2-) in the cytosol. UDP-N-Acetylglucosamine Diphosphorylase (EC 2.7.7.23), encoded by 500633.7.peg.2112.
- UDP-N-acetyl-alpha-D-glucosamine(2-) ⇌ UDP-N-acetyl-D-galactosamine(2-) in the cytosol. UDP-N-Acetylglucosamine 4-Epimerase (EC 5.1.3.2, 5.1.3.7), encoded by 500633.7.peg.787.
- Phosphoenolpyruvate + UDP-N-acetyl-alpha-D-glucosamine(2-) ⇌ phosphate + UDP-N-acetyl-3-O-(1-carboxyvinyl)-D-glucosamine in the cytosol. UDP-N-acetylglucosamine 1-carboxyvinyltransferase (EC 2.5.1.7), encoded by 500633.7.peg.18.

Genes: 500633.7.peg.381, 500633.7.peg.1746, 500633.7.peg.1546, 500633.7.peg.380, 500633.7.peg.384, 500633.7.peg.1747, 500633.7.peg.11, 500633.7.peg.787, 500633.7.peg.18, 500633.7.peg.2112

Subsystem: Aminosugar metabolism